One subsystem of iCW773_retgems (tibbdc/mcCGL1), a genome-scale metabolic model of Corynebacterium glutamicum ATCC 13032: 10 reactions and 2 genes.
The model file names no subsystems; reactions are grouped by the subsystem or pathway that their identifiers have in BiGG, VMH, KEGG or MetaCyc, so a group may be only a fragment of its pathway.

1. acetyl-CoA C-acetyltransferase (ACACT1r), EC 2.3.1.9
   2 Acetyl-CoA -> Acetoacetyl-CoA + Coenzyme A  (cytosol)
   Genes: CGL_RS11860 [Cgl2392]

2. acyl-CoA dehydrogenase (butanoyl-CoA) (ACOAD1f), EC 1.3.3.6, 1.3.8.1, 1.3.8.7
   Butanoyl-CoA + Flavin adenine dinucleotide oxidized -> Crotonoyl-CoA + Flavin adenine dinucleotide reduced  (cytosol)
   Genes: CGL_RS01510 [Cgl0288]

3. acyl-CoA dehydrogenase (hexanoyl-CoA) (ACOAD2f), EC 1.3.99.3
   Flavin adenine dinucleotide oxidized + Hexanoyl-CoA (n-C6:0CoA) -> Flavin adenine dinucleotide reduced + Trans-Hex-2-enoyl-CoA  (cytosol)
   Genes: CGL_RS01510 [Cgl0288]

4. acyl-CoA dehydrogenase (octanoyl-CoA) (ACOAD3f), EC 1.3.3.6, 1.3.8.7, 1.3.8.8
   Flavin adenine dinucleotide oxidized + Octanoyl-CoA (n-C8:0CoA) -> Flavin adenine dinucleotide reduced + Trans-Oct-2-enoyl-CoA  (cytosol)
   Genes: CGL_RS01510 [Cgl0288]

5. acyl-CoA dehydrogenase (decanoyl-CoA) (ACOAD4f), EC 1.3.99.3
   Decanoyl-CoA (n-C10:0CoA) + Flavin adenine dinucleotide oxidized -> Trans-Dec-2-enoyl-CoA + Flavin adenine dinucleotide reduced  (cytosol)
   Genes: CGL_RS01510 [Cgl0288]

6. acyl-CoA dehydrogenase (dodecanoyl-CoA) (ACOAD5f), EC 1.3.3.6, 1.3.8.7, 1.3.8.8
   Dodecanoyl-CoA (n-C12:0CoA) + Flavin adenine dinucleotide oxidized -> Trans-Dodec-2-enoyl-CoA + Flavin adenine dinucleotide reduced  (cytosol)
   Genes: CGL_RS01510 [Cgl0288]

7. acyl-CoA dehydrogenase (tetradecanoyl-CoA) (ACOAD6f), EC 1.3.3.6, 1.3.8.7, 1.3.8.8
   Flavin adenine dinucleotide oxidized + Tetradecanoyl-CoA (n-C14:0CoA) -> Flavin adenine dinucleotide reduced + Trans-Tetradec-2-enoyl-CoA  (cytosol)
   Genes: CGL_RS01510 [Cgl0288]

8. acyl-CoA dehydrogenase (hexadecanoyl-CoA) (ACOAD7f), EC 1.3.3.6, 1.3.8.7, 1.3.8.8
   Flavin adenine dinucleotide oxidized + Palmitoyl-CoA (n-C16:0CoA) -> Flavin adenine dinucleotide reduced + Trans-Hexadec-2-enoyl-CoA  (cytosol)
   Genes: CGL_RS01510 [Cgl0288]

9. acyl-CoA dehydrogenase (octadecanoyl-CoA) (ACOAD8f)
   Flavin adenine dinucleotide oxidized + Stearoyl-CoA (n-C18:0CoA) -> Flavin adenine dinucleotide reduced + Trans-Octadec-2-enoyl-CoA  (cytosol)
   Genes: CGL_RS01510 [Cgl0288]

10. Malonyl-ACP decarboxylase (MACPD), EC 2.3.1, 4.1.1.87
   H+ + Malonyl-[acyl-carrier protein] -> Acetyl-ACP + CO2  (cytosol)

Genes: CGL_RS11860, CGL_RS01510

Subsystem: Membrane Lipid Metabolism